Sphingolipid metabolism in Staphylococcus pseudintermedius
Subsystem of 283734.2283 (emmamglass/PATHGENN), a genome-scale metabolic model of Staphylococcus pseudintermedius. It holds 3 reactions and 6 genes.
The model file names no subsystems; reactions are grouped by the subsystem or pathway that their identifiers have in BiGG, VMH, KEGG or MetaCyc, so a group may be only a fragment of its pathway.
The model names genes by KEGG entries, such as sdt:SPSE_1822. These are probably homologs, not this organism's own genes.

1. Sulfatide sulfohydrolase (rxn06798_c), EC 3.1.6.1, 3.1.6.8
   Sulfatide + H2O <=> Sulfate + Cerebroside + H+  (cytosol)
   Genes: sdt:SPSE_1822 or vir:X953_15095

2. Acylneuraminyl hydrolase (rxn15443_c), EC 3.2.1.18
   5-acetamido-3,5-dideoxy-D-glycero-beta-D-galacto-non-2-ulopyranosonate + Cerebroside <=> GM4 + H2O  (cytosol)
   Genes: sdt:SPSE_1611 or smb:smi_0601

3. R06099 (rxn15402_c), EC 3.2.1.23
   LacCer + H2O <=> alpha-D-Galactose + Glucocerebroside  (cytosol)
   Genes: snl:BJD96_00855 or ssd:SPSINT_2247